# Nitrogen metabolism - Bacillus amyloliquefaciens DSM 7
KEGG pathway bao00910
Organism: Bacillus amyloliquefaciens DSM 7 (Prokaryotes > Bacteria > Bacilli > Bacillus)
Projected from a reference pathway through KEGG orthologs, so not all of it need apply to this organism.
Class: Metabolism > Energy metabolism

[Assimilatory nitrate reduction, nitrate => ammonia (module M00531, partly present)]
(1) Nitrate <=> Nitrite. Nitrite + Acceptor + H2O <=> Nitrate + Reduced acceptor (R00798, EC 1.7.99.-). Catalysed by nitrate reductase / nitrite oxidoreductase, alpha subunit: narG (BAMF_3563); nitrate reductase / nitrite oxidoreductase, beta subunit: narH (BAMF_3562); nitrate reductase gamma subunit: narI (BAMF_3560).
(2) Nitrite => Ammonia. Ammonia + 3 NAD+ + 2 H2O <=> Nitrite + 3 NADH + 3 H+ (R00787, EC 1.7.1.4). Catalysed by nitrite reductase [NAD(P)H] small subunit: nasE (BAMF_0299); nitrite reductase [NAD(P)H] large subunit: nasD (BAMF_0300). Alternatively: Ammonia + 3 NADP+ + 2 H2O <=> Nitrite + 3 NADPH + 3 H+ (R00789, EC 1.7.1.4). Catalysed by nitrite reductase [NAD(P)H] small subunit: nasE; nitrite reductase [NAD(P)H] large subunit: nasD.

[Further reactions]
Nitrate => Nitrite. Nitrate + Hydroquinone <=> Nitrite + Quinone + H2O (R09497, EC 1.7.5.1). Catalysed by nitrate reductase / nitrite oxidoreductase, alpha subunit: narG; nitrate reductase / nitrite oxidoreductase, beta subunit: narH; nitrate reductase gamma subunit: narI.
Ammonia => L-Glutamine. ATP + L-Glutamate + Ammonia <=> ADP + Orthophosphate + L-Glutamine (R00253, EC 6.3.1.2). Catalysed by glutamine synthetase: glnA (BAMF_1815).
L-Glutamate <=> Ammonia. L-Glutamate + NAD+ + H2O <=> 2-Oxoglutarate + Ammonia + NADH + H+ (R00243, EC 1.4.1.2). Catalysed by glutamate dehydrogenase: gudB (BAMF_2197), rocG (BAMF_3614).
L-Glutamate <=> Ammonia. L-Glutamate + NADP+ + H2O <=> 2-Oxoglutarate + Ammonia + NADPH + H+ (R00248, EC 1.4.1.13). Catalysed by glutamate synthase (NADPH) large chain: gltA (BAMF_1951); glutamate synthase (NADPH) small chain: gltB (BAMF_1950).
L-Glutamine => L-Glutamate. 2 L-Glutamate + NADP+ <=> L-Glutamine + 2-Oxoglutarate + NADPH + H+ (R00114, EC 1.4.1.13). Catalysed by glutamate synthase (NADPH) large chain: gltA; glutamate synthase (NADPH) small chain: gltB.
CO2 => HCO3-. HCO3- + H+ <=> CO2 + H2O (R10092, EC 4.2.1.1). Catalysed by carbonic anhydrase: ytiB (BAMF_2852), yvdA (BAMF_3316).
2-Nitropropane => Nitrite. Ethylnitronate + Oxygen + Reduced FMN <=> Acetaldehyde + Nitrite + FMN + H2O (R00025, EC 1.13.12.16). Catalysed by nitronate monooxygenase: yrpB (BAMF_2926).

[Other genes on the map]
narK (BAMF_3567): nitrite extrusion permease [K02575]
